One subsystem of Path2Models BMID000000141773, a genome-scale metabolic model of Leifsonia xyli subsp. xyli (strain CTCB07): 2 reactions and 2 genes.
The model assigns no subsystems; reactions are grouped by the KEGG pathway of their KEGG reaction, so a group may be only a fragment of its pathway. Arrows are two-way because the pipeline did not curate directions.

reaction | equation | compartment | EC | gene rule | PMID
L-tyrosine:2-oxoglutarate aminotransferase | 2-oxoglutarate + L-tyrosine zwitterion <=> 3-(4-hydroxyphenyl)pyruvate + L-glutamate | intracellular | 2.6.1.1, 2.6.1.5, 2.6.1.57, 2.6.1.9 | Lxx15860 or Lxx25080 | -
L-Tyrosine:oxygen oxidoreductase (deaminating) | H(+) + H2O + dioxygen + L-tyrosine zwitterion <=> H(+) + NH4(+) + 3-(4-hydroxyphenyl)pyruvate + hydrogen peroxide | intracellular | 1.4.3.2 | Lxx15860 or Lxx25080 | -

Subsystem: Isoquinoline alkaloid biosynthesis